# Methane metabolism - Duncaniella sp. C9
KEGG pathway duq00680
Organism: Duncaniella sp. C9 (Prokaryotes > Bacteria > Bacteroidota > Duncaniella)
Genes are placed on KEGG's reference pathway by orthology. The organism may not use every step.
Only part of this genome's gene assignments is listed here.
Class: Metabolism > Energy metabolism

Methane is metabolized principally by methanotrophs and methanogens in the global carbon cycle. Methanotrophs consume methane as the only source of carbon, while methanogens produce methane as a metabolic byproduct. Methylotrophs, which are microorganisms that can obtain energy for growth by oxidizing one-carbon compounds, such as methanol and methane, are situated between methanotrophs and methanogens. Methanogens can obtain energy for growth by converting a limited number of substrates to methane under anaerobic conditions. Three types of methanogenic pathways are known: CO2 to methane, methanol to methane, and acetate to methane. Methanogens use 2-mercaptoethanesulfonate (CoM; coenzyme M) as the terminal methyl carrier in methanogenesis and have four enzymes for CoM biosynthesis. Coenzyme B-Coenzyme M heterodisulfide reductase (Hdr), requiring for the final reaction steps of methanogenic pathway, is divided into two types: cytoplasmic HdrABC in most methanogens and membrane-bound HdrED in Methanosarcina species. In methanotrophs and methyltrophs methane is oxidized to form formaldehyde, which is at the diverging point for further oxidation to CO2 for energy source and assimilation for biosynthesis. There are three pathways that convert formaldehyde to C2 or C3 compounds: serine pathway, ribulose monophosphate pathway, and xylulose monophosphate pathway. The first two pathways are found in prokaryotes and the third is found in yeast. As a special case of methylotrophs, various amines can be used as carbon sources in trimethylamine metabolism.

## Serine biosynthesis, glycerate-3P => serine (module M00020, partly present)
1. 3-Phospho-D-glycerate => 3-Phosphonooxypyruvate. Reaction R01513.
2. 3-Phosphonooxypyruvate => O-Phospho-L-serine. O-Phospho-L-serine + 2-Oxoglutarate <=> 3-Phosphonooxypyruvate + L-Glutamate (R04173, EC 2.6.1.52). Catalysed by phosphoserine aminotransferase: serC (E7745_04520).
3. O-Phospho-L-serine => L-Serine. O-Phospho-L-serine + H2O <=> L-Serine + Orthophosphate (R00582, EC 3.1.3.3). Catalysed by phosphoserine phosphatase: serB (E7745_07380).

## Further reactions
  Acetyl phosphate <=> Acetyl-CoA. Acetyl-CoA + Orthophosphate <=> CoA + Acetyl phosphate (R00230, EC 2.3.1.8). Catalysed by phosphate acetyltransferase: pta (E7745_11730).
  D-Fructose 1,6-bisphosphate => D-Fructose 6-phosphate. D-Fructose 1,6-bisphosphate + H2O <=> D-Fructose 6-phosphate + Orthophosphate (R00762, EC 3.1.3.11). Catalysed by fructose-1,6-bisphosphatase III: E7745_11415.
  D-Fructose 6-phosphate => D-Fructose 1,6-bisphosphate. ATP + D-Fructose 6-phosphate <=> ADP + D-Fructose 1,6-bisphosphate (R00756, EC 2.7.1.11). Catalysed by 6-phosphofructokinase 1: pfkA (E7745_00645).
  2-Phospho-D-glycerate <=> 3-Phospho-D-glycerate (R01518, EC 5.4.2.11, 5.4.2.12). Catalysed by 2,3-bisphosphoglycerate-dependent phosphoglycerate mutase: gpmA (E7745_07215); 2,3-bisphosphoglycerate-independent phosphoglycerate mutase: E7745_06450.
